Faecimonas_sp017886705_corn_gapFilled_adapted (ParkinsonLab/Chicken_microbiome): fatty acid salvage
Organism: an organism or community that the file does not name
33 reactions and 2 genes.

1. Butanoate:CoA ligase (AMP-forming) (rxn00873_c0), EC 6.2.1.2, 6.2.1.3
   ATP + CoA + Butyrate -> PPi + H+ + AMP + Butyryl-CoA  (cytosol)
   Genes: k141_183_36281_34605 or k141_199_17642_19291

2. Palmitate:CoA ligase (AMP-forming) (rxn00947_c0), EC 6.2.1.2, 6.2.1.3
   ATP + CoA + Palmitate -> PPi + H+ + AMP + Palmitoyl-CoA  (cytosol)
   Genes: k141_183_36281_34605 or k141_199_17642_19291

3. FACOAL140(ISO) (rxn05247_c0), EC 6.2.1.2, 6.2.1.3
   ATP + CoA + fa1 -> PPi + AMP + fa1coa  (cytosol)
   Genes: k141_183_36281_34605 or k141_199_17642_19291

4. FACOAL150(anteiso) (rxn05248_c0), EC 6.2.1.2, 6.2.1.3
   ATP + CoA + fa4 -> PPi + AMP + fa4coa  (cytosol)
   Genes: k141_183_36281_34605 or k141_199_17642_19291

5. FACOAL150(ISO) (rxn05249_c0), EC 6.2.1.2, 6.2.1.3
   ATP + CoA + fa3 -> PPi + AMP + fa3coa  (cytosol)
   Genes: k141_183_36281_34605 or k141_199_17642_19291

6. FACOAL160(ISO) (rxn05250_c0), EC 6.2.1.2, 6.2.1.3
   ATP + CoA + fa6 -> PPi + AMP + fa6coa  (cytosol)
   Genes: k141_183_36281_34605 or k141_199_17642_19291

7. FACOAL170(anteiso) (rxn05251_c0), EC 6.2.1.2, 6.2.1.3
   ATP + CoA + fa12 -> PPi + AMP + fa12coa  (cytosol)
   Genes: k141_183_36281_34605 or k141_199_17642_19291

8. FACOAL170(ISO) (rxn05252_c0), EC 6.2.1.2, 6.2.1.3
   ATP + CoA + fa11 -> PPi + AMP + fa11coa  (cytosol)
   Genes: k141_183_36281_34605 or k141_199_17642_19291

9. acyl-coenzyme A ligase (rxn05736_c0), EC 6.2.1.2, 6.2.1.3
   ATP + CoA + Myristic acid -> PPi + H+ + AMP + Myristoyl-CoA  (cytosol)
   Genes: k141_183_36281_34605 or k141_199_17642_19291

10. fatty-acid-CoA ligase (decanoate transport via vectoral Co-A coupling) (rxn08448_c0), EC 6.2.1.2, 6.2.1.3
   ATP [cytosol] + CoA [cytosol] + H+ [extracellular space] + Decanoate [extracellular space] -> PPi [cytosol] + 2 H+ [cytosol] + AMP [cytosol] + Decanoyl-CoA [cytosol]
   Genes: k141_183_36281_34605 or k141_199_17642_19291

11. fatty-acid-CoA ligase (dodecanoate transport via vectoral Co-A coupling) (rxn08449_c0), EC 6.2.1.2, 6.2.1.3
   ATP [cytosol] + CoA [cytosol] + H+ [extracellular space] + ddca [extracellular space] -> PPi [cytosol] + 2 H+ [cytosol] + AMP [cytosol] + Lauroyl-CoA [cytosol]
   Genes: k141_183_36281_34605 or k141_199_17642_19291

12. fatty-acid-CoA ligase (tetradecanoate transport via vectoral Co-A coupling) (rxn08450_c0), EC 6.2.1.2, 6.2.1.3
   ATP [cytosol] + CoA [cytosol] + H+ [extracellular space] + Myristic acid [extracellular space] -> PPi [cytosol] + 2 H+ [cytosol] + AMP [cytosol] + Myristoyl-CoA [cytosol]
   Genes: k141_183_36281_34605 or k141_199_17642_19291

13. fatty-acid-CoA ligase (tetradecenoate transport via vectoral Co-A coupling) (rxn08451_c0), EC 6.2.1.2, 6.2.1.3
   ATP [cytosol] + CoA [cytosol] + H+ [extracellular space] + tetradecenoate [extracellular space] -> PPi [cytosol] + H+ [cytosol] + AMP [cytosol] + Tetradecenoyl-CoA [cytosol]
   Genes: k141_183_36281_34605 or k141_199_17642_19291

14. fatty-acid-CoA ligase (hexadecanoate transport via vectoral Co-A coupling) (rxn08452_c0), EC 6.2.1.2, 6.2.1.3
   ATP [cytosol] + CoA [cytosol] + H+ [extracellular space] + Palmitate [extracellular space] -> PPi [cytosol] + 2 H+ [cytosol] + AMP [cytosol] + Palmitoyl-CoA [cytosol]
   Genes: k141_183_36281_34605 or k141_199_17642_19291

15. fatty-acid-CoA ligase (hexadecenoate transport via vectoral Co-A coupling) (rxn08453_c0), EC 6.2.1.2, 6.2.1.3
   ATP [cytosol] + CoA [cytosol] + H+ [extracellular space] + hexadecenoate [extracellular space] -> PPi [cytosol] + H+ [cytosol] + AMP [cytosol] + Hexadecenoyl-CoA [cytosol]
   Genes: k141_183_36281_34605 or k141_199_17642_19291

16. fatty-acid-CoA ligase (octadecanoate transport via vectoral Co-A coupling) (rxn08454_c0), EC 6.2.1.2, 6.2.1.3
   ATP [cytosol] + CoA [cytosol] + H+ [extracellular space] + ocdca [extracellular space] -> PPi [cytosol] + 2 H+ [cytosol] + AMP [cytosol] + strcoa [cytosol]
   Genes: k141_183_36281_34605 or k141_199_17642_19291

17. fatty-acid-CoA ligase (octadecenoate transport via vectoral Co-A coupling) (rxn08455_c0), EC 6.2.1.2, 6.2.1.3
   ATP [cytosol] + CoA [cytosol] + H+ [extracellular space] + octadecenoate [extracellular space] -> PPi [cytosol] + H+ [cytosol] + AMP [cytosol] + Octadecenoyl-CoA [cytosol]
   Genes: k141_183_36281_34605 or k141_199_17642_19291

18. fatty-acid-CoA ligase (hexanoate transport via vectoral Co-A coupling) (rxn08456_c0), EC 6.2.1.2, 6.2.1.3
   ATP [cytosol] + CoA [cytosol] + H+ [extracellular space] + Hexanoate [extracellular space] -> PPi [cytosol] + 2 H+ [cytosol] + AMP [cytosol] + Hexanoyl-CoA [cytosol]
   Genes: k141_183_36281_34605 or k141_199_17642_19291

19. fatty-acid-CoA ligase (octanoate transport via vectoral Co-A coupling) (rxn08457_c0), EC 6.2.1.2, 6.2.1.3
   ATP [cytosol] + CoA [cytosol] + H+ [extracellular space] + octanoate [extracellular space] -> PPi [cytosol] + 2 H+ [cytosol] + AMP [cytosol] + Octanoyl-CoA [cytosol]
   Genes: k141_183_36281_34605 or k141_199_17642_19291

20. octanoyl-CoA ligase (rxn09444_c0), EC 6.2.1.2, 6.2.1.3
   ATP + CoA + octanoate -> PPi + H+ + AMP + Octanoyl-CoA  (cytosol)
   Genes: k141_183_36281_34605 or k141_199_17642_19291

21. fatty-acid--CoA ligase (octadecynoate) (rxn09447_c0), EC 6.2.1.2, 6.2.1.3
   ATP + CoA + octadecynoate -> PPi + AMP + Octadecynoyl-CoA  (cytosol)
   Genes: k141_183_36281_34605 or k141_199_17642_19291

22. acyl-coenzyme A ligase (rxn09449_c0), EC 6.2.1.2, 6.2.1.3
   ATP + CoA + ocdca -> PPi + H+ + AMP + strcoa  (cytosol)
   Genes: k141_183_36281_34605 or k141_199_17642_19291

23. acyl-coenzyme A ligase (rxn09452_c0), EC 6.2.1.2, 6.2.1.3
   ATP + CoA + ddca -> PPi + H+ + AMP + Lauroyl-CoA  (cytosol)
   Genes: k141_183_36281_34605 or k141_199_17642_19291

24. fatty-acid--CoA ligase (decanoate), peroxisomal (rxn09453_c0), EC 6.2.1.2, 6.2.1.3
   ATP + CoA + Decanoate -> PPi + H+ + AMP + Decanoyl-CoA  (cytosol)
   Genes: k141_183_36281_34605 or k141_199_17642_19291

25. fatty-acid--CoA ligase (Iso-C16:1) (rxn10019_c0), EC 6.2.1.2, 6.2.1.3
   ATP + CoA + Fatty acid (Iso-C16:1) <-> PPi + H+ + AMP + Iso-C16:1 CoA  (cytosol)
   Genes: k141_183_36281_34605 or k141_199_17642_19291

26. fatty-acid--CoA ligase (anteiso-C17:1) (rxn10020_c0), EC 6.2.1.2, 6.2.1.3
   ATP + CoA + Fatty acid (Anteiso-C17:1) <-> PPi + H+ + AMP + Anteiso-C17:1 CoA  (cytosol)
   Genes: k141_183_36281_34605 or k141_199_17642_19291

27. fatty-acid--CoA ligase (Iso-C17:1) (rxn10021_c0), EC 6.2.1.2, 6.2.1.3
   ATP + CoA + Fatty acid (Iso-C17:1) <-> PPi + H+ + AMP + Iso-C17:1 CoA  (cytosol)
   Genes: k141_183_36281_34605 or k141_199_17642_19291

28. fatty-acid--CoA ligase (Iso-C14:0) (rxn10404_c0), EC 6.2.1.2, 6.2.1.3
   ATP + CoA + fa1 -> PPi + AMP + Iso-C14:0 CoA  (cytosol)
   Genes: k141_183_36281_34605 or k141_199_17642_19291

29. fatty-acid--CoA ligase (anteiso-C15:0) (rxn10405_c0), EC 6.2.1.2, 6.2.1.3
   ATP + CoA + fa4 -> PPi + AMP + Anteiso-C15:0 CoA  (cytosol)
   Genes: k141_183_36281_34605 or k141_199_17642_19291

30. fatty-acid--CoA ligase (Iso-C15:0) (rxn10406_c0), EC 6.2.1.2, 6.2.1.3
   ATP + CoA + fa3 -> PPi + AMP + Iso-C15:0 CoA  (cytosol)
   Genes: k141_183_36281_34605 or k141_199_17642_19291

31. fatty-acid--CoA ligase (Iso-C16:0) (rxn10407_c0), EC 6.2.1.2, 6.2.1.3
   ATP + CoA + fa6 -> PPi + AMP + Iso-C16:0 CoA  (cytosol)
   Genes: k141_183_36281_34605 or k141_199_17642_19291

32. fatty-acid--CoA ligase (Iso-C17:0) (rxn10409_c0), EC 6.2.1.2, 6.2.1.3
   ATP + CoA + fa11 -> PPi + AMP + Iso-C17:0 CoA  (cytosol)
   Genes: k141_183_36281_34605 or k141_199_17642_19291

33. acyl coa transferase (c18:1(c9)) (rxn12282_c0), EC 6.2.1.2, 6.2.1.3
   ATP + CoA + Oleate -> PPi + H+ + AMP + cis-octadec-9-enoyl-coa  (cytosol)
   Genes: k141_183_36281_34605 or k141_199_17642_19291

Genes: k141_183_36281_34605, k141_199_17642_19291